chlorophyll degradation in an organism or community that the file does not name
Subsystem of Model Exported from COBRA Toolbox (emilpaulitz/PCM), a genome-scale metabolic model of an organism or community that the file does not name. It holds 5 reactions and 3 genes.

- H2O, water + Epoxypheophorbide a ⇌ Red chlorophyll catabolite in the chloroplast. R11228 (EC 1.14.15.17), spontaneous (no gene). KEGG R11228; MetaNetX MNXR151964.
- 2 Oxidized ferredoxin + Primary fluorescent chlorophyll catabolite ⇌ 2 H+, proton + 2 Reduced ferredoxin + Red chlorophyll catabolite in the chloroplast. primary fluorescent chlorophyll catabolite:ferredoxin oxidoreductase (EC 1.3.7.12), encoded by At4g37000. KEGG R09032; MetaNetX MNXR150484.
- O2, oxygen + 2 H+, proton + 2 Reduced ferredoxin + Pheophorbide a → 2 Oxidized ferredoxin + Red chlorophyll catabolite in the chloroplast. pheophorbide-a,ferredoxin:oxygen oxidoreductase (biladiene-forming) (EC 1.14.15.17), encoded by At3g44880. KEGG R08921; MetaNetX MNXR150447. Imported from aragem model, gpr from Uniprot
- 4 H+, proton + Chlorophyllide a ⇌ Magnesium_cation + Pheophorbide a in the chloroplast. chlorophyllide magnesium-lyase (pheophorbide-forming) (EC 4.99.1.10), encoded by At4g11910. KEGG R09033; MetaNetX MNXR198648.
- Primary fluorescent chlorophyll catabolite [chloroplast] → Primary fluorescent chlorophyll catabolite [cytosol]. Transport of primary fluorescent chlorophyll catabolite to rest of the cell, no gene assigned.